One subsystem of AGORA2 Staphylococcus aureus M0273, a genome-scale metabolic model of Staphylococcus aureus M0273, version 2.01: 190 reactions and 148 genes (part 2 of 2).

89. Glycyl-L-proline transport via ABC system
   ATP [cytosol] + Glycylproline [extracellular space] + Water [cytosol] -> ADP [cytosol] + Glycylproline [cytosol] + proton [cytosol] + hydrogenphosphate [cytosol]
   Genes: (B958_RS12765 or B958_RS12785) or (B958_RS12755 or B958_RS12795) or (B958_RS12760 or B958_RS12780) or B958_RS06915 or (B958_RS12775 or B958_RS12770 or B958_RS09255)

90. Glycyl-L-tyrosine transport via ABC system
   ATP [cytosol] + Glycyl-L-tyrosine [extracellular space] + Water [cytosol] -> ADP [cytosol] + Glycyl-L-tyrosine [cytosol] + proton [cytosol] + hydrogenphosphate [cytosol]
   Genes: (B958_RS12785 or B958_RS12765) or (B958_RS12755 or B958_RS12795) or (B958_RS12780 or B958_RS12760) or B958_RS06915 or (B958_RS12770 or B958_RS09255 or B958_RS12775)

91. Glycine Reversible Transport via Proton Symport
   Glycine [extracellular space] + proton [extracellular space] <-> Glycine [cytosol] + proton [cytosol]
   Genes: 1224925.3.2508_7.peg or 1224925.3.552_7.peg

92. H2O Transport via Diffusion
   Water [extracellular space] <-> Water [cytosol]

93. h2s transport (diffusion)
   Hydrogen sulfide [extracellular space] <-> Hydrogen sulfide [cytosol]

94. Heme transport via ABC system, EC 3.6.3.41
   ATP [cytosol] + Water [cytosol] + Protoheme [extracellular space] -> ADP [cytosol] + proton [cytosol] + Protoheme [cytosol] + hydrogenphosphate [cytosol]
   Genes: (B958_RS08655 or B958_RS05515 or B958_RS13000) and B958_RS05510 and B958_RS05505

95. Mercury (Hg+2) ABC transporter
   ATP [cytosol] + Water [cytosol] + Hg2+ [cytosol] -> ADP [cytosol] + proton [cytosol] + Hg2+ [extracellular space] + hydrogenphosphate [cytosol]
   Genes: B958_RS07360

96. Transport of L-Histidine by Y+ Transporter
   L-histidine [cytosol] <-> L-histidine [extracellular space]
   Genes: 1224925.3.431_16.peg

97. L-isoleucine reversible transport via proton symport
   proton [extracellular space] + L-isoleucine [extracellular space] <-> proton [cytosol] + L-isoleucine [cytosol]
   Genes: B958_RS15095 or B958_RS09005 or B958_RS09590

98. Transport of L-Isoleucine  via Sodium Symport
   L-isoleucine [extracellular space] + Sodium [extracellular space] -> L-isoleucine [cytosol] + Sodium [cytosol]
   Genes: 1224925.3.2221_27.peg

99. Inosine Transport in via Proton Symport, Reversible
   proton [extracellular space] + Inosine [extracellular space] <-> proton [cytosol] + Inosine [cytosol]
   Genes: B958_RS10570

100. Lactose transport via PEP:Pyr PTS, EC 2.8.3.1
   Lactose [extracellular space] + Phosphoenolpyruvate [cytosol] -> Lactose 6-phosphate [cytosol] + Pyruvate [cytosol]
   Genes: B958_RS05580 or B958_RS05585 or B958_RS05580

101. L-leucine reversible transport via proton symport
   proton [extracellular space] + L-leucine [extracellular space] <-> proton [cytosol] + L-leucine [cytosol]
   Genes: B958_RS15095 or B958_RS09590 or B958_RS09005

102. Transport of L-Leucine via Sodium Symport
   L-leucine [extracellular space] + Sodium [extracellular space] -> L-leucine [cytosol] + Sodium [cytosol]
   Genes: 1224925.3.2221_27.peg

103. L-lysine transport out via proton antiport (cytoplasm to extracellular)
   proton [extracellular space] + L-lysine [cytosol] -> proton [cytosol] + L-lysine [extracellular space]
   Genes: B958_RS11955

104. L-Lactate Reversible Transport via Proton Symport
   proton [extracellular space] + L-lactate [extracellular space] <-> proton [cytosol] + L-lactate [cytosol]
   Genes: B958_RS08630 or B958_RS06425

105. na1[c]/malate symporter
   L-malate [extracellular space] + Sodium [extracellular space] <-> L-malate [cytosol] + Sodium [cytosol]
   Genes: B958_RS08040

106. L-malate reversible transport via proton symport
   proton [extracellular space] + L-malate [extracellular space] <-> proton [cytosol] + L-malate [cytosol]
   Genes: B958_RS08040

107. maltohexaose transport via ABC system
   ATP [cytosol] + Water [cytosol] + Maltohexaose [extracellular space] -> ADP [cytosol] + proton [cytosol] + Maltohexaose [cytosol] + hydrogenphosphate [cytosol]
   Genes: B958_RS09150 or B958_RS09155 or B958_RS09140 or B958_RS09145

108. Maltotriose transport via ABC system, EC 3.6.3
   ATP [cytosol] + Water [cytosol] + maltotriose [extracellular space] -> ADP [cytosol] + proton [cytosol] + maltotriose [cytosol] + hydrogenphosphate [cytosol]
   Genes: B958_RS09155 and B958_RS09150 and B958_RS09140 and B958_RS09145

109. maltose transport via ABC system, EC 3.6.3.19
   ATP [cytosol] + Water [cytosol] + Maltose [extracellular space] -> ADP [cytosol] + proton [cytosol] + Maltose [cytosol] + hydrogenphosphate [cytosol]
   Genes: B958_RS09140 or B958_RS09140 or (B958_RS09150 and B958_RS09145 and B958_RS09155)

110. maltose transport via PEP:Pyr PTS
   Maltose [extracellular space] + Phosphoenolpyruvate [cytosol] -> Maltose 6-phosphate [cytosol] + Pyruvate [cytosol]
   Genes: B958_RS09280 and unknown gene and B958_RS09280 and B958_RS13230

111. Mannose-6-phosphate transport via phosphate antiport
   D-Mannose 6-phosphate [extracellular space] + 2 hydrogenphosphate [cytosol] -> D-Mannose 6-phosphate [cytosol] + 2 hydrogenphosphate [extracellular space]
   Genes: B958_RS09180

112. mannose transport via ABC transporter
   ATP [cytosol] + Water [cytosol] + D-Mannose [extracellular space] -> ADP [cytosol] + proton [cytosol] + D-Mannose [cytosol] + hydrogenphosphate [cytosol]

113. D-mannose transport via PEP:Pyr PTS
   D-Mannose [extracellular space] + Phosphoenolpyruvate [cytosol] -> D-Mannose 6-phosphate [cytosol] + Pyruvate [cytosol]
   Genes: B958_RS07780 and B958_RS07780 and B958_RS13230 and B958_RS07780 and unknown gene

114. L-methionyl-L-alanine transport via ABC system
   ATP [cytosol] + Water [cytosol] + L-methionyl-L-alanine [extracellular space] -> ADP [cytosol] + proton [cytosol] + L-methionyl-L-alanine [cytosol] + hydrogenphosphate [cytosol]
   Genes: (B958_RS12785 or B958_RS12765) or (B958_RS12755 or B958_RS12795) or (B958_RS12760 or B958_RS12780) or B958_RS06915 or (B958_RS12775 or B958_RS09255 or B958_RS12770)

115. D-methionine transport via ABC system
   ATP [cytosol] + Water [cytosol] + D-Methionine [extracellular space] -> ADP [cytosol] + proton [cytosol] + D-Methionine [cytosol] + hydrogenphosphate [cytosol]
   Genes: (B958_RS12025 or B958_RS10235) and unknown gene and (B958_RS12020 or B958_RS10230)

116. L-methionine S-oxide transport via ABC system
   ATP [cytosol] + Water [cytosol] + L-Methionine Sulfoxide [extracellular space] -> ADP [cytosol] + proton [cytosol] + L-Methionine Sulfoxide [cytosol] + hydrogenphosphate [cytosol]
   Genes: (B958_RS10230 or B958_RS12020) and (B958_RS10235 or B958_RS12025) and unknown gene

117. L-methionine R-oxide transport via ABC system
   ATP [cytosol] + Water [cytosol] + L-methionine-R-sulfoxide [extracellular space] -> ADP [cytosol] + proton [cytosol] + L-methionine-R-sulfoxide [cytosol] + hydrogenphosphate [cytosol]
   Genes: (B958_RS12025 or B958_RS10235) and unknown gene and (B958_RS12020 or B958_RS10230)

118. L-methionine transport via ABC system
   ATP [cytosol] + Water [cytosol] + L-methionine [extracellular space] -> ADP [cytosol] + proton [cytosol] + L-methionine [cytosol] + hydrogenphosphate [cytosol]
   Genes: 1224925.3.1249_23.peg or 1224925.3.1250_24.peg or 1224925.3.1601_23.peg or 1224925.3.1602_24.peg or 1224925.3.795_28.peg or 1224925.3.797_26.peg

119. L-methionine reversible transport via proton symport
   proton [extracellular space] + L-methionine [extracellular space] <-> proton [cytosol] + L-methionine [cytosol]
   Genes: 1224925.3.441.peg

120. Menaquinone Secretion/ Uptake (Menaquinone 8)
   Menaquinone 8 [cytosol] <-> Menaquinone 8 [extracellular space]

121. mannitol transport via PEP:Pyr PTS
   D-Mannitol [extracellular space] + Phosphoenolpyruvate [cytosol] -> D-Mannitol 1-phosphate [cytosol] + Pyruvate [cytosol]
   Genes: B958_RS05380 and unknown gene and B958_RS05390 and B958_RS13230 and B958_RS05380

122. manganese transport via ABC system, EC 3.6.3.35
   ATP [cytosol] + Water [cytosol] + Mn2+ [extracellular space] -> ADP [cytosol] + proton [cytosol] + Mn2+ [cytosol] + hydrogenphosphate [cytosol]
   Genes: unknown gene and B958_RS11110 and B958_RS11105 and B958_RS11115

123. manganese transport in via proton symport
   proton [extracellular space] + Mn2+ [extracellular space] -> proton [cytosol] + Mn2+ [cytosol]
   Genes: B958_RS13335

124. Menaquinone 7 secretion
   Menaquinone 7 [cytosol] -> Menaquinone 7 [extracellular space]

125. Nicotinic acid transport by proton symport reversible
   proton [cytosol] + Nicotinate [cytosol] <-> proton [extracellular space] + Nicotinate [extracellular space]

126. sodium transport out via proton antiport
   proton [extracellular space] + Sodium [cytosol] -> proton [cytosol] + Sodium [extracellular space]
   Genes: (B958_RS11100 or B958_RS12865 or B958_RS06780) or ((B958_RS12865 or B958_RS06780 or B958_RS11100) and B958_RS06095)

127. Nicotinamide transport by proton symport reversible
   proton [cytosol] + Nicotinamide [cytosol] <-> proton [extracellular space] + Nicotinamide [extracellular space]

128. Transport of Ammonium ion, EC 3.2.1.18
   Ammonium [extracellular space] <-> Ammonium [cytosol]

129. nickel transport via ABC system, EC 3.6.3.24
   ATP [cytosol] + Water [cytosol] + nickel [extracellular space] -> ADP [cytosol] + proton [cytosol] + nickel [cytosol] + hydrogenphosphate [cytosol]
   Genes: B958_RS08055

130. nitrate transport in via proton symport
   proton [extracellular space] + Nitrate [extracellular space] -> proton [cytosol] + Nitrate [cytosol]
   Genes: B958_RS06525

131. nitrate transport in via nitrite antiport
   Nitrite [cytosol] + Nitrate [extracellular space] -> Nitrite [extracellular space] + Nitrate [cytosol]
   Genes: 1224925.3.503_15.peg

132. O2 transport in via diffusion
   O2 [extracellular space] -> O2 [cytosol]

133. Lead (Pb+2) ABC transporter
   ATP [cytosol] + Water [cytosol] + Lead [cytosol] -> ADP [cytosol] + proton [cytosol] + Lead [extracellular space] + hydrogenphosphate [cytosol]
   Genes: B958_RS07360

134. pimelate transport via diffusion, reversible
   Pimelate [extracellular space] <-> Pimelate [cytosol]

135. phosphate transport via ABC system, EC 3.6.3.27
   ATP [cytosol] + Water [cytosol] + hydrogenphosphate [extracellular space] -> ADP [cytosol] + proton [cytosol] + 2 hydrogenphosphate [cytosol]
   Genes: B958_RS15000 and B958_RS15005 and B958_RS14990 and B958_RS14995

136. PIt6b irreversible
   proton [extracellular space] + hydrogenphosphate [extracellular space] -> proton [cytosol] + hydrogenphosphate [cytosol]
   Genes: B958_RS11270

137. PIt7ir
   3 Sodium [extracellular space] + hydrogenphosphate [extracellular space] -> 3 Sodium [cytosol] + hydrogenphosphate [cytosol]
   Genes: B958_RS08605

138. Pantothenate sodium symporter
   Sodium [extracellular space] + (R)-Pantothenate [extracellular space] -> Sodium [cytosol] + (R)-Pantothenate [cytosol]
   Genes: 1224925.3.43_1.peg

139. Diphosphate export via proton symport
   proton [cytosol] + Diphosphate [cytosol] -> proton [extracellular space] + Diphosphate [extracellular space]
   Genes: B958_RS11270

140. Transport of Proline via Pat4
   L-proline [extracellular space] <-> L-proline [cytosol]
   Genes: B958_RS10830

141. L proline transport in via proton symport
   proton [extracellular space] + L-proline [extracellular space] -> proton [cytosol] + L-proline [cytosol]
   Genes: B958_RS10830

142. Na+/Proline-L Symporter
   Sodium [extracellular space] + L-proline [extracellular space] -> Sodium [cytosol] + L-proline [cytosol]
   Genes: B958_RS04265

143. Putrescine-ABC transport, EC 3.6.3.31
   ATP [cytosol] + Water [cytosol] + Putrescine [extracellular space] -> ADP [cytosol] + proton [cytosol] + hydrogenphosphate [cytosol] + Putrescine [cytosol]
   Genes: B958_RS13320 and unknown genes and B958_RS13310 and B958_RS13305 and B958_RS13315 and unknown gene

144. riboflavin transport in via proton symport reversible
   proton [extracellular space] + Riboflavin [extracellular space] <-> proton [cytosol] + Riboflavin [cytosol]
   Genes: B958_RS15455

145. salicin transport via PEP:Pyr PTS
   Phosphoenolpyruvate [cytosol] + Salicin [extracellular space] -> Pyruvate [cytosol] + Salicin 6-phosphate [cytosol]
   Genes: unknown gene and B958_RS13230 and unknown genes

146. D sorbitol transport via PEPPyr PTS
   Phosphoenolpyruvate [cytosol] + D-glucitol [extracellular space] -> Pyruvate [cytosol] + D-Sorbitol 6-phosphate [cytosol]
   Genes: unknown gene and B958_RS13230 and unknown genes

147. L-serine reversible transport via proton symport
   proton [extracellular space] + L-serine [extracellular space] <-> proton [cytosol] + L-serine [cytosol]
   Genes: B958_RS06775 or B958_RS16480

148. Siroheme transport via ABC system
   ATP [cytosol] + Water [cytosol] + Siroheme [extracellular space] -> ADP [cytosol] + proton [cytosol] + hydrogenphosphate [cytosol] + Siroheme [cytosol]

149. sulfate transport in via proton symport
   proton [extracellular space] + sulfate [extracellular space] <-> proton [cytosol] + sulfate [cytosol]

150. spermidine transport via ABC system, EC 3.6.3.31
   ATP [cytosol] + Water [cytosol] + Spermidine [extracellular space] -> ADP [cytosol] + proton [cytosol] + hydrogenphosphate [cytosol] + Spermidine [cytosol]
   Genes: unknown genes and B958_RS13320 and B958_RS13315 and unknown gene and B958_RS13310 and B958_RS13305

151. succinate transport via proton symport
   proton [extracellular space] + Succinate [extracellular space] <-> proton [cytosol] + Succinate [cytosol]

152. sucrose transport via PEP:Pyr PTS, EC 2.7.1.69
   Phosphoenolpyruvate [cytosol] + Sucrose [extracellular space] -> Pyruvate [cytosol] + Sucrose 6-phosphate [cytosol]
   Genes: unknown gene and B958_RS06480 and B958_RS13230 and B958_RS06480

153. Thymidine Transport in via Proton Symport Reversible
   proton [extracellular space] + Thymidine [extracellular space] <-> proton [cytosol] + Thymidine [cytosol]
   Genes: B958_RS10570

154. Thymidine Transport in via Sodium Symport
   Sodium [extracellular space] + Thymidine [extracellular space] -> Sodium [cytosol] + Thymidine [cytosol]
   Genes: B958_RS09625

155. thiamine transport via ABC system
   ATP [cytosol] + Water [cytosol] + Thiamin [extracellular space] -> ADP [cytosol] + proton [cytosol] + hydrogenphosphate [cytosol] + Thiamin [cytosol]

156. Thiamine Transprot (Passive - Red Blood Cell)
   Thiamin [extracellular space] <-> Thiamin [cytosol]

157. Trimethylamine N-oxide transport via proton symport, reversible
   proton [extracellular space] + Trimethylamine N-oxide [extracellular space] <-> proton [cytosol] + Trimethylamine N-oxide [cytosol]

158. Trimethylamine transport via proton symport, reversible
   proton [extracellular space] + trimethylamine [extracellular space] <-> proton [cytosol] + trimethylamine [cytosol]

159. trehalose transport via PEP:Pyr PTS, EC 2.7.1.69
   Phosphoenolpyruvate [cytosol] + Trehalose [extracellular space] -> Pyruvate [cytosol] + alpha,alpha-Trehalose 6-phosphate [cytosol]
   Genes: B958_RS13230 and B958_RS10285 and B958_RS10285 and unknown gene

160. uracil transport in via proton symport
   proton [extracellular space] + uracil [extracellular space] -> proton [cytosol] + uracil [cytosol]
   Genes: B958_RS14065

161. Urea Transport via Facilitate Diffusion
   Urea [extracellular space] <-> Urea [cytosol]
   Genes: B958_RS06030

162. Uridine Transport in via Proton Symport Reversible
   proton [extracellular space] + Uridine [extracellular space] <-> proton [cytosol] + Uridine [cytosol]
   Genes: B958_RS10570

163. Uridine Transport in via Sodium Symport
   Sodium [extracellular space] + Uridine [extracellular space] -> Sodium [cytosol] + Uridine [cytosol]
   Genes: B958_RS09625

164. L-valine reversible transport via proton symport
   proton [extracellular space] + L-valine [extracellular space] <-> proton [cytosol] + L-valine [cytosol]
   Genes: B958_RS09005 or B958_RS09590 or B958_RS15095

165. L-Valine Transport in via Sodium Symport
   Sodium [extracellular space] + L-valine [extracellular space] -> Sodium [cytosol] + L-valine [cytosol]
   Genes: 1224925.3.2221_27.peg

166. xanthine transport in via proton symport
   proton [extracellular space] + Xanthine [extracellular space] -> proton [cytosol] + Xanthine [cytosol]
   Genes: 1224925.3.1201.peg

167. zinc transport via ABC system, EC 3.6.3.5
   ATP [cytosol] + Water [cytosol] + Zinc [extracellular space] -> ADP [cytosol] + proton [cytosol] + hydrogenphosphate [cytosol] + Zinc [cytosol]
   Genes: B958_RS15800 and unknown gene and B958_RS15805

168. Major Facilitator (Mfs) Tcdb:2.A.18.6.3
   L-glutamate [extracellular space] + Sodium [extracellular space] -> L-glutamate [cytosol] + Sodium [cytosol]
   Genes: B958_RS06315

169. Free Diffusion
   formaldehyde [extracellular space] <-> formaldehyde [cytosol]

170. Major Facilitator(MFS) TCDB:2.A.1.14.6
   Chloride [extracellular space] <-> Chloride [cytosol]

171. 7-Aminoclonazepam transport, reversible, hypothetical reaction
   7-Aminoclonazepam [extracellular space] <-> 7-Aminoclonazepam [cytosol]

172. 7-Amino Nitrozepam transport, reversible, hypothetical reaction
   7-Amino Nitrozepam [extracellular space] <-> 7-Amino Nitrozepam [cytosol]

173. Chloramphenicol transport, reversible, hypothetical reaction
   Chloramphenicol [extracellular space] <-> Chloramphenicol [cytosol]

174. Clonazepam transport, reversible, hypothetical reaction
   Clonazepam [extracellular space] <-> Clonazepam [cytosol]

175. Nitrosochloramphenicol transport, reversible, hypothetical reaction
   Nitrosochloramphenicol [extracellular space] <-> Nitrosochloramphenicol [cytosol]

176. Nitrazepam transport, reversible, hypothetical reaction
   Nitrazepam, Benzalin, Neozepam [extracellular space] <-> Nitrazepam, Benzalin, Neozepam [cytosol]

177. Adenosylcobalamin transport via ABC system
   Adenosylcobalamin [extracellular space] + ATP [cytosol] + Water [cytosol] -> Adenosylcobalamin [cytosol] + ADP [cytosol] + proton [cytosol] + hydrogenphosphate [cytosol]
   Genes: 1224925.3.1399_55.peg or 1224925.3.294_55.peg

178. Release of B12 by SIMPle Diffusion
   Adenosylcobalamin [cytosol] -> Adenosylcobalamin [extracellular space]

179. Cob(1)alamin transport via ABC system, EC 3.6.3.33
   ATP [cytosol] + Cob(I)alamin [extracellular space] + Water [cytosol] -> ADP [cytosol] + Cob(I)alamin [cytosol] + proton [cytosol] + hydrogenphosphate [cytosol]

180. Cobalamin secretion
   Cob(I)alamin [cytosol] -> Cob(I)alamin [extracellular space]

181. Copper transport via ABC system, EC 3.6.3.4
   ATP [cytosol] + Cu2+ [extracellular space] + Water [cytosol] -> ADP [cytosol] + Cu2+ [cytosol] + proton [cytosol] + hydrogenphosphate [cytosol]
   Genes: B958_RS07360

182. Copper export via ATPase, EC 3.6.3, 3.6.3.4
   ATP [cytosol] + Cu2+ [cytosol] + Water [cytosol] -> ADP [cytosol] + Cu2+ [extracellular space] + proton [cytosol] + hydrogenphosphate [cytosol]
   Genes: B958_RS07360

183. H+/K+ Gastric/Non-Gastric P-ATPase And ABC ATPase, EC 3.6.3.10, 3.6.3.12
   ATP [cytosol] + Water [cytosol] + potassium [extracellular space] -> ADP [cytosol] + proton [extracellular space] + potassium [cytosol] + hydrogenphosphate [cytosol]
   Genes: (B958_RS05010 or B958_RS08475) or (B958_RS05015 or B958_RS08470) or (B958_RS08480 or B958_RS05005)

184. potassium transport via uniport reversible (facilitated diffusion)
   potassium [extracellular space] <-> potassium [cytosol]

185. potassium proton antiporter irreversible
   proton [extracellular space] + potassium [cytosol] -> proton [cytosol] + potassium [extracellular space]
   Genes: B958_RS13250

186. ammonium transport out via K+ antiport
   potassium [cytosol] + Ammonium [extracellular space] -> potassium [extracellular space] + Ammonium [cytosol]
   Genes: B958_RS04825

187. magnesium transport via ABC system, EC 3.6.3.2
   ATP [cytosol] + Water [cytosol] + magnesium [extracellular space] -> ADP [cytosol] + proton [cytosol] + magnesium [cytosol] + hydrogenphosphate [cytosol]

188. magnesium transport in/out via permease (no H+)
   magnesium [cytosol] <-> magnesium [extracellular space]
   Genes: B958_RS06475 or B958_RS06325

189. D-ribose transport out via ABC system
   ATP [cytosol] + Water [cytosol] + D-ribose [cytosol] -> ADP [cytosol] + proton [cytosol] + hydrogenphosphate [cytosol] + D-ribose [extracellular space]
   Genes: unknown genes and B958_RS09415 and unknown gene

190. D-ribose transport via ABC system, EC 3.6.3.17
   ATP [cytosol] + Water [cytosol] + D-ribose [extracellular space] -> ADP [cytosol] + proton [cytosol] + hydrogenphosphate [cytosol] + D-ribose [cytosol]
   Genes: (B958_RS09415 and unknown genes or B958_RS09420

Subsystem: Transport, extracellular